ecModel (Yeast-Species-GEMs, ec_yHMPu5000034710_Kluyveromyces_dobzhanskii_GEM): Biosynthesis of unsaturated fatty acids
Organism: an organism that the file does not name
83 reactions and 9 genes.

1. acetyl-CoA C-acyltransferase (palmitoyl-CoA) (r_0100), EC 2.3.1.16
   3-oxooctadecanoyl-CoA + coenzyme A → acetyl-CoA + palmitoyl-CoA  (peroxisome)
   Genes: A0A0A8LCC7_9SACH

2. acyl-CoA oxidase (hexadecanoyl-CoA) (r_0123), EC 1.3.3.6
   oxygen + palmitoyl-CoA → hexadec-2-enoyl-CoA + hydrogen peroxide  (peroxisome)
   Genes: A0A0A8LCG2_9SACH

3. peroxisomal acyl-CoA thioesterase (r_0847), EC 3.1.2.2
   H2O + palmitoyl-CoA → coenzyme A + H+ + palmitate  (peroxisome)
   Genes: A0A0A8L9G9_9SACH

4. acetyl-CoA C-acyltransferase (tetracosanoyl-CoA) (r_0101), EC 2.3.1.16
   3-oxohexacosanoyl-CoA + coenzyme A → acetyl-CoA + tetracosanoyl-CoA  (peroxisome)
   Genes: A0A0A8LCC7_9SACH

5. acyl-CoA oxidase (tetracosanoyl-CoA) (r_2241), EC 1.3.3.6
   oxygen + tetracosanoyl-CoA → hydrogen peroxide + trans-tetracos-2-enoyl-CoA  (peroxisome)
   Genes: A0A0A8LCG2_9SACH

6. acetyl-CoA C-acyltransferase (myristoyl-CoA) (r_0102), EC 2.3.1.16
   3-oxopalmitoyl-CoA + coenzyme A → acetyl-CoA + myristoyl-CoA  (peroxisome)
   Genes: A0A0A8LCC7_9SACH

7. acyl-CoA oxidase (tetradecanoyl-CoA) (r_0125), EC 1.3.3.6
   myristoyl-CoA + oxygen → hydrogen peroxide + trans-tetradec-2-enoyl-CoA  (peroxisome)
   Genes: A0A0A8LCG2_9SACH

8. peroxisomal acyl-CoA thioesterase (r_0848), EC 3.1.2.2
   H2O + myristoyl-CoA → coenzyme A + H+ + myristate  (peroxisome)
   Genes: A0A0A8L9G9_9SACH

9. acetyl-CoA C-acyltransferase (lauroyl-CoA) (r_0105), EC 2.3.1.16
   3-oxotetradecanoyl-CoA + coenzyme A → acetyl-CoA + lauroyl-CoA  (peroxisome)
   Genes: A0A0A8LCC7_9SACH

10. acyl-CoA oxidase (dodecanoyl-CoA) (r_0121), EC 1.3.3.6
   lauroyl-CoA + oxygen → hydrogen peroxide + trans-dodec-2-enoyl-CoA  (peroxisome)
   Genes: A0A0A8LCG2_9SACH

11. peroxisomal acyl-CoA thioesterase (r_0845), EC 3.1.2.2
   H2O + lauroyl-CoA → coenzyme A + H+ + laurate  (peroxisome)
   Genes: A0A0A8L9G9_9SACH

12. acetyl-CoA C-acyltransferase (octanoyl-CoA) (r_0106), EC 2.3.1.16
   3-oxodecanoyl-CoA + coenzyme A → acetyl-CoA + octanoyl-CoA  (peroxisome)
   Genes: A0A0A8LCC7_9SACH

13. peroxisomal acyl-CoA thioesterase (r_0850), EC 3.1.2.2
   H2O + octanoyl-CoA → coenzyme A + H+ + octanoate  (peroxisome)
   Genes: A0A0A8L9G9_9SACH

14. acyl-CoA oxidase (octanoyl-CoA) (r_2238), EC 1.3.3.6
   octanoyl-CoA + oxygen → hydrogen peroxide + trans-oct-2-enoyl-CoA  (peroxisome)
   Genes: A0A0A8LCG2_9SACH

15. acetyl-CoA C-acyltransferase (decanoyl-CoA) (r_0107), EC 2.3.1.16
   3-oxolauroyl-CoA + coenzyme A → acetyl-CoA + decanoyl-CoA  (peroxisome)
   Genes: A0A0A8LCC7_9SACH

16. acyl-CoA oxidase (decanoyl-CoA) (r_0120), EC 1.3.3.6
   decanoyl-CoA + oxygen → hydrogen peroxide + trans-dec-2-enoyl-CoA  (peroxisome)
   Genes: A0A0A8LCG2_9SACH

17. peroxisomal acyl-CoA thioesterase (r_0844), EC 3.1.2.2
   decanoyl-CoA + H2O → coenzyme A + decanoate + H+  (peroxisome)
   Genes: A0A0A8L9G9_9SACH

18. acyl-CoA oxidase (hexacosanoyl-CoA) (r_0122), EC 1.3.3.6
   hexacosanoyl-CoA + oxygen → hydrogen peroxide + trans-hexacos-2-enoyl-CoA  (peroxisome)
   Genes: A0A0A8LCG2_9SACH

19. 3-oxoacyl-ACP reductase (3-hydroxybutanoyl-ACP) (r_2145), EC 1.1.1.100
   H+ + NADPH + acetoacetyl-ACP → NADP(+) + 3-hydroxybutanoyl-ACP  (mitochondrion)
   Genes: A0A0A8LAY0_9SACH

20. 3-oxoacyl-ACP reductase (3-hydroxyhexanoyl-ACP) (r_2146), EC 1.1.1.100
   H+ + NADPH + 3-oxo-hexanoyl-ACP → NADP(+) + 3-hydroxyhexanoyl-ACP  (mitochondrion)
   Genes: A0A0A8LAY0_9SACH

21. 3-oxoacyl-ACP reductase (3-hydroxyoctanoyl-ACP) (r_2147), EC 1.1.1.100
   H+ + NADPH + 3-oxo-octanoyl-ACP → NADP(+) + 3-hydroxyoctanoyl-ACP  (mitochondrion)
   Genes: A0A0A8LAY0_9SACH

22. peroxisomal acyl-CoA thioesterase (16:1) (r_2234), EC 3.1.2.2
   H2O + palmitoleoyl-CoA(4-) → coenzyme A + H+ + palmitoleate  (peroxisome)
   Genes: A0A0A8L9G9_9SACH

23. peroxisomal acyl-CoA thioesterase (18:1) (r_2235), EC 3.1.2.2
   H2O + oleoyl-CoA → coenzyme A + H+ + oleate  (peroxisome)
   Genes: A0A0A8L9G9_9SACH

24. acyl-CoA oxidase (palmitoleoyl-CoA) (r_2242), EC 1.3.3.6
   oxygen + palmitoleoyl-CoA(4-) → hydrogen peroxide + trans-2,cis-9-hexadecadienoyl-CoA  (peroxisome)
   Genes: A0A0A8LCG2_9SACH

25. acyl-CoA oxidase (oleoyl-CoA) (r_2245), EC 1.3.3.6
   oleoyl-CoA + oxygen → hydrogen peroxide + trans-2,cis-9-octadecadienoyl-CoA  (peroxisome)
   Genes: A0A0A8LCG2_9SACH

26. acetyl-CoA C-acyltransferase (acetyl-CoA) (r_2283), EC 2.3.1.16
   coenzyme A + acetoacetyl-CoA → 2 acetyl-CoA  (peroxisome)
   Genes: A0A0A8LCC7_9SACH

27. acetyl-CoA C-acyltransferase (butanoyl-CoA) (r_2284), EC 2.3.1.16
   coenzyme A + 3-oxohexanoyl-CoA → acetyl-CoA + butanoyl-CoA  (peroxisome)
   Genes: A0A0A8LCC7_9SACH

28. peroxisomal acyl-CoA thioesterase (4:0) (r_2232), EC 3.1.2.2
   H2O + butanoyl-CoA → coenzyme A + H+ + butyrate  (peroxisome)
   Genes: A0A0A8L9G9_9SACH

29. acyl-CoA oxidase (butanoyl-CoA) (r_2236), EC 1.3.3.6
   oxygen + butanoyl-CoA → hydrogen peroxide + but-2-enoyl-CoA  (peroxisome)
   Genes: A0A0A8LCG2_9SACH

30. acetyl-CoA C-acyltransferase (hexanoyl-CoA) (r_2285), EC 2.3.1.16
   coenzyme A + 3-oxooctanoyl-CoA → acetyl-CoA + hexanoyl-CoA  (peroxisome)
   Genes: A0A0A8LCC7_9SACH

31. peroxisomal acyl-CoA thioesterase (6:0) (r_2233), EC 3.1.2.2
   H2O + hexanoyl-CoA → coenzyme A + H+ + hexanoate  (peroxisome)
   Genes: A0A0A8L9G9_9SACH

32. acyl-CoA oxidase (hexanoyl-CoA) (r_2237), EC 1.3.3.6
   oxygen + hexanoyl-CoA → hydrogen peroxide + trans-hex-2-enoyl-CoA  (peroxisome)
   Genes: A0A0A8LCG2_9SACH

33. acetyl-CoA C-acyltransferase (stearoyl-CoA) (r_2286), EC 2.3.1.16
   coenzyme A + 3-oxoicosanoyl-CoA → acetyl-CoA + stearoyl-CoA  (peroxisome)
   Genes: A0A0A8LCC7_9SACH

34. acyl-CoA oxidase (octadecanoyl-CoA) (r_0124), EC 1.3.3.6
   oxygen + stearoyl-CoA → hydrogen peroxide + trans-octadec-2-enoyl-CoA  (peroxisome)
   Genes: A0A0A8LCG2_9SACH

35. peroxisomal acyl-CoA thioesterase (r_0849), EC 3.1.2.2
   H2O + stearoyl-CoA → coenzyme A + H+ + stearate  (peroxisome)
   Genes: A0A0A8L9G9_9SACH

36. acetyl-CoA C-acyltransferase (icosanoyl-CoA) (r_2287), EC 2.3.1.16
   coenzyme A + 3-oxodocosanoyl-CoA → acetyl-CoA + icosanoyl-CoA  (peroxisome)
   Genes: A0A0A8LCC7_9SACH

37. acyl-CoA oxidase (icosanoyl-CoA) (r_2239), EC 1.3.3.6
   oxygen + icosanoyl-CoA → hydrogen peroxide + trans-icos-2-enoyl-CoA  (peroxisome)
   Genes: A0A0A8LCG2_9SACH

38. acetyl-CoA C-acyltransferase (docosanoyl-CoA) (r_2288), EC 2.3.1.16
   coenzyme A + 3-oxotetracosanoyl-CoA → acetyl-CoA + docosanoyl-CoA  (peroxisome)
   Genes: A0A0A8LCC7_9SACH

39. acyl-CoA oxidase (docosanoyl-CoA) (r_2240), EC 1.3.3.6
   oxygen + docosanoyl-CoA → hydrogen peroxide + trans-docos-2-enoyl-CoA  (peroxisome)
   Genes: A0A0A8LCG2_9SACH

40. acetyl-CoA C-acyltransferase (cis-tetradec-7-enoyl-CoA) (r_2289), EC 2.3.1.16
   coenzyme A + 3-oxo-cis-hexadec-9-enoyl-CoA → acetyl-CoA + cis-tetradec-7-enoyl-CoA  (peroxisome)
   Genes: A0A0A8LCC7_9SACH

41. acyl-CoA oxidase (cis-tetradec-7-enoyl-CoA) (r_2243), EC 1.3.3.6
   oxygen + cis-tetradec-7-enoyl-CoA → hydrogen peroxide + trans-2,cis-7-tetradecadienoyl-CoA  (peroxisome)
   Genes: A0A0A8LCG2_9SACH

42. acetyl-CoA C-acyltransferase (cis-dodec-5-enoyl-CoA) (r_2290), EC 2.3.1.16
   coenzyme A + 3-oxo-cis-tetradec-7-enoyl-CoA → acetyl-CoA + cis-dodec-5-enoyl-CoA  (peroxisome)
   Genes: A0A0A8LCC7_9SACH

43. acyl-CoA oxidase (cis-dodec-5-enoyl-CoA) (r_2244), EC 1.3.3.6
   oxygen + cis-dodec-5-enoyl-CoA → hydrogen peroxide + trans-2,cis-5-dodecadienoyl-CoA  (peroxisome)
   Genes: A0A0A8LCG2_9SACH

44. acetyl-CoA C-acyltransferase (cis-dec-3-enoyl-CoA) (r_2291), EC 2.3.1.16
   coenzyme A + 3-oxo-cis-dodec-5-enoyl-CoA → acetyl-CoA + cis-dec-3-enoyl-CoA  (peroxisome)
   Genes: A0A0A8LCC7_9SACH

45. acetyl-CoA C-acyltransferase (cis-hexadec-7-enoyl-CoA) (r_2292), EC 2.3.1.16
   coenzyme A + 3-oxo-cis-octadec-9-enoyl-CoA → acetyl-CoA + cis-hexadec-7-enoyl-CoA  (peroxisome)
   Genes: A0A0A8LCC7_9SACH

46. acyl-CoA oxidase (cis-hexadec-7-enoyl-CoA) (r_2246), EC 1.3.3.6
   oxygen + cis-hexadec-7-enoyl-CoA → hydrogen peroxide + trans-2,cis-7-hexadecadienoyl-CoA  (peroxisome)
   Genes: A0A0A8LCG2_9SACH

47. acetyl-CoA C-acyltransferase (cis-tetradec-5-enoyl-CoA) (r_2293), EC 2.3.1.16
   coenzyme A + 3-oxo-cis-hexadec-7-enoyl-CoA → acetyl-CoA + cis-tetradec-5-enoyl-CoA  (peroxisome)
   Genes: A0A0A8LCC7_9SACH

48. acyl-CoA oxidase (cis-tetradec-5-enoyl-CoA) (r_2247), EC 1.3.3.6
   oxygen + cis-tetradec-5-enoyl-CoA → hydrogen peroxide + trans-2,cis-5-tetradecadienoyl-CoA  (peroxisome)
   Genes: A0A0A8LCG2_9SACH

49. acetyl-CoA C-acyltransferase (cis-dodec-3-enoyl-CoA) (r_2294), EC 2.3.1.16
   coenzyme A + 3-oxo-cis-tetradec-5-enoyl-CoA → acetyl-CoA + cis-dodec-3-enoyl-CoA  (peroxisome)
   Genes: A0A0A8LCC7_9SACH

50. trans-2-enoyl-CoA reductase (n-C14:0CoA) (r_2175), EC 1.3.1.93
   H+ + NADPH + trans-tetradec-2-enoyl-CoA → myristoyl-CoA + NADP(+)  (endoplasmic reticulum membrane)
   Genes: A0A0A8L1V5_9SACH

51. trans-2-enoyl-CoA reductase (n-C16:0CoA) (r_2176), EC 1.3.1.93
   H+ + NADPH + trans-hexadec-2-enoyl-CoA → palmitoyl-CoA + NADP(+)  (endoplasmic reticulum membrane)
   Genes: A0A0A8L1V5_9SACH

52. elongase II (3-oxooctadecanoyl-CoA) (No1) (r_2156No1)
   malonyl-CoA [endoplasmic reticulum membrane] + H+ [endoplasmic reticulum membrane] + palmitoyl-CoA [endoplasmic reticulum membrane] + 3.8052e-05 prot_A0A0A8L3X9 [cytoplasm] → carbon dioxide [endoplasmic reticulum membrane] + coenzyme A [endoplasmic reticulum membrane] + 3-oxooctadecanoyl-CoA [endoplasmic reticulum membrane]
   Genes: A0A0A8L3X9_9SACH

53. palmitoyl-CoA desaturase (n-C16:0CoA -> n-C16:1CoA), ER membrane (No1) (r_2182No1)
   H+ [endoplasmic reticulum membrane] + palmitoyl-CoA [endoplasmic reticulum membrane] + oxygen [endoplasmic reticulum membrane] + NADH [endoplasmic reticulum membrane] + 0.00055556 prot_A0A0A8L8H5 [cytoplasm] → 2 H2O [endoplasmic reticulum membrane] + palmitoleoyl-CoA(4-) [endoplasmic reticulum membrane] + NAD [endoplasmic reticulum membrane]
   Genes: A0A0A8L8H5_9SACH

54. trans-2-enoyl-CoA reductase (n-C18:0CoA) (r_2177), EC 1.3.1.93
   H+ + NADPH + trans-octadec-2-enoyl-CoA → stearoyl-CoA + NADP(+)  (endoplasmic reticulum membrane)
   Genes: A0A0A8L1V5_9SACH

55. elongase II or III (3-oxoicosanoyl-CoA) (arm) (arm_r_2157)
   malonyl-CoA + H+ + stearoyl-CoA → pmet_r_2157  (endoplasmic reticulum membrane)
   Genes: A0A0A8L3X9_9SACH or A0A0A8L2H0_9SACH

56. elongase II or III (3-oxoicosanoyl-CoA) (No1) (r_2157No1)
   3.8052e-05 prot_A0A0A8L3X9 [cytoplasm] + pmet_r_2157 [endoplasmic reticulum membrane] → carbon dioxide [endoplasmic reticulum membrane] + coenzyme A [endoplasmic reticulum membrane] + 3-oxoicosanoyl-CoA [endoplasmic reticulum membrane]
   Genes: A0A0A8L3X9_9SACH

57. elongase II or III (3-oxoicosanoyl-CoA) (No2) (r_2157No2)
   pmet_r_2157 [endoplasmic reticulum membrane] + 3.8052e-05 prot_A0A0A8L2H0 [cytoplasm] → carbon dioxide [endoplasmic reticulum membrane] + coenzyme A [endoplasmic reticulum membrane] + 3-oxoicosanoyl-CoA [endoplasmic reticulum membrane]
   Genes: A0A0A8L2H0_9SACH

58. stearoyl-CoA desaturase (n-C18:0CoA -> n-C18:1CoA), ER membrane (No1) (r_2183No1)
   H+ [endoplasmic reticulum membrane] + stearoyl-CoA [endoplasmic reticulum membrane] + oxygen [endoplasmic reticulum membrane] + NADH [endoplasmic reticulum membrane] + 0.00079365 prot_A0A0A8L8H5 [cytoplasm] → 2 H2O [endoplasmic reticulum membrane] + NAD [endoplasmic reticulum membrane] + oleoyl-CoA [endoplasmic reticulum membrane]
   Genes: A0A0A8L8H5_9SACH

59. trans-2-enoyl-CoA reductase (n-C20:0CoA) (r_2178), EC 1.3.1.93
   H+ + NADPH + trans-icos-2-enoyl-CoA → icosanoyl-CoA + NADP(+)  (endoplasmic reticulum membrane)
   Genes: A0A0A8L1V5_9SACH

60. elongase II or III (3-oxodocosanoyl-CoA) (arm) (arm_r_2158)
   malonyl-CoA + H+ + icosanoyl-CoA → pmet_r_2158  (endoplasmic reticulum membrane)
   Genes: A0A0A8L3X9_9SACH or A0A0A8L2H0_9SACH

61. elongase II or III (3-oxodocosanoyl-CoA) (No1) (r_2158No1)
   3.8052e-05 prot_A0A0A8L3X9 [cytoplasm] + pmet_r_2158 [endoplasmic reticulum membrane] → carbon dioxide [endoplasmic reticulum membrane] + coenzyme A [endoplasmic reticulum membrane] + 3-oxodocosanoyl-CoA [endoplasmic reticulum membrane]
   Genes: A0A0A8L3X9_9SACH

62. elongase II or III (3-oxodocosanoyl-CoA) (No2) (r_2158No2)
   3.8052e-05 prot_A0A0A8L2H0 [cytoplasm] + pmet_r_2158 [endoplasmic reticulum membrane] → carbon dioxide [endoplasmic reticulum membrane] + coenzyme A [endoplasmic reticulum membrane] + 3-oxodocosanoyl-CoA [endoplasmic reticulum membrane]
   Genes: A0A0A8L2H0_9SACH

63. trans-2-enoyl-CoA reductase (n-C22:0CoA) (r_2179), EC 1.3.1.93
   H+ + NADPH + trans-docos-2-enoyl-CoA → docosanoyl-CoA + NADP(+)  (endoplasmic reticulum membrane)
   Genes: A0A0A8L1V5_9SACH

64. elongase II or III (3-oxotetracosanoyl-CoA) (arm) (arm_r_2159)
   malonyl-CoA + H+ + docosanoyl-CoA → pmet_r_2159  (endoplasmic reticulum membrane)
   Genes: A0A0A8L3X9_9SACH or A0A0A8L2H0_9SACH

65. elongase II or III (3-oxotetracosanoyl-CoA) (No1) (r_2159No1)
   3.8052e-05 prot_A0A0A8L3X9 [cytoplasm] + pmet_r_2159 [endoplasmic reticulum membrane] → carbon dioxide [endoplasmic reticulum membrane] + coenzyme A [endoplasmic reticulum membrane] + 3-oxotetracosanoyl-CoA [endoplasmic reticulum membrane]
   Genes: A0A0A8L3X9_9SACH

66. elongase II or III (3-oxotetracosanoyl-CoA) (No2) (r_2159No2)
   3.8052e-05 prot_A0A0A8L2H0 [cytoplasm] + pmet_r_2159 [endoplasmic reticulum membrane] → carbon dioxide [endoplasmic reticulum membrane] + coenzyme A [endoplasmic reticulum membrane] + 3-oxotetracosanoyl-CoA [endoplasmic reticulum membrane]
   Genes: A0A0A8L2H0_9SACH

67. trans-2-enoyl-CoA reductase (n-C24:0CoA) (r_2180), EC 1.3.1.93
   H+ + NADPH + trans-tetracos-2-enoyl-CoA → tetracosanoyl-CoA + NADP(+)  (endoplasmic reticulum membrane)
   Genes: A0A0A8L1V5_9SACH

68. elongase III (3-oxohexacosanoyl-CoA) (No1) (r_2160No1)
   malonyl-CoA [endoplasmic reticulum membrane] + H+ [endoplasmic reticulum membrane] + tetracosanoyl-CoA [endoplasmic reticulum membrane] + 3.8052e-05 prot_A0A0A8L2H0 [cytoplasm] → carbon dioxide [endoplasmic reticulum membrane] + coenzyme A [endoplasmic reticulum membrane] + 3-oxohexacosanoyl-CoA [endoplasmic reticulum membrane]
   Genes: A0A0A8L2H0_9SACH

69. trans-2-enoyl-CoA reductase (n-C26:0CoA) (r_2181), EC 1.3.1.93
   H+ + NADPH + trans-hexacos-2-enoyl-CoA → NADP(+) + hexacosanoyl-CoA  (endoplasmic reticulum membrane)
   Genes: A0A0A8L1V5_9SACH

70. B-hydroxyacyl-CoA dehydratase (trans-tetradec-2-enoyl-CoA) (No1) (r_2168No1)
   (S)-3-hydroxytetradecanoyl-CoA [endoplasmic reticulum membrane] + 1.382e-10 prot_A0A0A8LD24 [cytoplasm] → H2O [endoplasmic reticulum membrane] + trans-tetradec-2-enoyl-CoA [endoplasmic reticulum membrane]
   Genes: A0A0A8LD24_9SACH

71. B-hydroxyacyl-CoA dehydratase (trans-tetradec-2-enoyl-CoA) (reversible) (No1) (r_2168_REVNo1)
   H2O [endoplasmic reticulum membrane] + trans-tetradec-2-enoyl-CoA [endoplasmic reticulum membrane] + 1.382e-10 prot_A0A0A8LD24 [cytoplasm] → (S)-3-hydroxytetradecanoyl-CoA [endoplasmic reticulum membrane]
   Genes: A0A0A8LD24_9SACH

72. B-hydroxyacyl-CoA dehydratase (trans-hexadec-2-enoyl-CoA) (No1) (r_2169No1)
   (S)-3-hydroxypalmitoyl-CoA [endoplasmic reticulum membrane] + 1.382e-10 prot_A0A0A8LD24 [cytoplasm] → H2O [endoplasmic reticulum membrane] + trans-hexadec-2-enoyl-CoA [endoplasmic reticulum membrane]
   Genes: A0A0A8LD24_9SACH

73. B-hydroxyacyl-CoA dehydratase (trans-hexadec-2-enoyl-CoA) (reversible) (No1) (r_2169_REVNo1)
   H2O [endoplasmic reticulum membrane] + trans-hexadec-2-enoyl-CoA [endoplasmic reticulum membrane] + 1.382e-10 prot_A0A0A8LD24 [cytoplasm] → (S)-3-hydroxypalmitoyl-CoA [endoplasmic reticulum membrane]
   Genes: A0A0A8LD24_9SACH

74. B-hydroxyacyl-CoA dehydratase (trans-octadec-2-enoyl-CoA) (No1) (r_2170No1)
   3-hydroxyoctadecanoyl-CoA [endoplasmic reticulum membrane] + 1.382e-10 prot_A0A0A8LD24 [cytoplasm] → H2O [endoplasmic reticulum membrane] + trans-octadec-2-enoyl-CoA [endoplasmic reticulum membrane]
   Genes: A0A0A8LD24_9SACH

75. B-hydroxyacyl-CoA dehydratase (trans-octadec-2-enoyl-CoA) (reversible) (No1) (r_2170_REVNo1)
   H2O [endoplasmic reticulum membrane] + trans-octadec-2-enoyl-CoA [endoplasmic reticulum membrane] + 1.382e-10 prot_A0A0A8LD24 [cytoplasm] → 3-hydroxyoctadecanoyl-CoA [endoplasmic reticulum membrane]
   Genes: A0A0A8LD24_9SACH

76. B-hydroxyacyl-CoA dehydratase (trans-icos-2-enoyl-CoA) (No1) (r_2171No1)
   3-hydroxyicosanoyl-CoA [endoplasmic reticulum membrane] + 1.382e-10 prot_A0A0A8LD24 [cytoplasm] → H2O [endoplasmic reticulum membrane] + trans-icos-2-enoyl-CoA [endoplasmic reticulum membrane]
   Genes: A0A0A8LD24_9SACH

77. B-hydroxyacyl-CoA dehydratase (trans-icos-2-enoyl-CoA) (reversible) (No1) (r_2171_REVNo1)
   H2O [endoplasmic reticulum membrane] + trans-icos-2-enoyl-CoA [endoplasmic reticulum membrane] + 1.382e-10 prot_A0A0A8LD24 [cytoplasm] → 3-hydroxyicosanoyl-CoA [endoplasmic reticulum membrane]
   Genes: A0A0A8LD24_9SACH

78. B-hydroxyacyl-CoA dehydratase (trans-docos-2-enoyl-CoA) (No1) (r_2172No1)
   3-hydroxydocosanoyl-CoA [endoplasmic reticulum membrane] + 1.382e-10 prot_A0A0A8LD24 [cytoplasm] → H2O [endoplasmic reticulum membrane] + trans-docos-2-enoyl-CoA [endoplasmic reticulum membrane]
   Genes: A0A0A8LD24_9SACH

79. B-hydroxyacyl-CoA dehydratase (trans-docos-2-enoyl-CoA) (reversible) (No1) (r_2172_REVNo1)
   H2O [endoplasmic reticulum membrane] + trans-docos-2-enoyl-CoA [endoplasmic reticulum membrane] + 1.382e-10 prot_A0A0A8LD24 [cytoplasm] → 3-hydroxydocosanoyl-CoA [endoplasmic reticulum membrane]
   Genes: A0A0A8LD24_9SACH

80. B-hydroxyacyl-CoA dehydratase (trans-tetracos-2-enoyl-CoA) (No1) (r_2173No1)
   3-hydroxytetracosanoyl-CoA [endoplasmic reticulum membrane] + 1.382e-10 prot_A0A0A8LD24 [cytoplasm] → H2O [endoplasmic reticulum membrane] + trans-tetracos-2-enoyl-CoA [endoplasmic reticulum membrane]
   Genes: A0A0A8LD24_9SACH

81. B-hydroxyacyl-CoA dehydratase (trans-tetracos-2-enoyl-CoA) (reversible) (No1) (r_2173_REVNo1)
   H2O [endoplasmic reticulum membrane] + trans-tetracos-2-enoyl-CoA [endoplasmic reticulum membrane] + 1.382e-10 prot_A0A0A8LD24 [cytoplasm] → 3-hydroxytetracosanoyl-CoA [endoplasmic reticulum membrane]
   Genes: A0A0A8LD24_9SACH

82. B-hydroxyacyl-CoA dehydratase (trans-hexacos-2-enoyl-CoA) (No1) (r_2174No1)
   (S)-3-hydroxyhexacosanoyl-CoA [endoplasmic reticulum membrane] + 1.382e-10 prot_A0A0A8LD24 [cytoplasm] → H2O [endoplasmic reticulum membrane] + trans-hexacos-2-enoyl-CoA [endoplasmic reticulum membrane]
   Genes: A0A0A8LD24_9SACH

83. B-hydroxyacyl-CoA dehydratase (trans-hexacos-2-enoyl-CoA) (reversible) (No1) (r_2174_REVNo1)
   H2O [endoplasmic reticulum membrane] + trans-hexacos-2-enoyl-CoA [endoplasmic reticulum membrane] + 1.382e-10 prot_A0A0A8LD24 [cytoplasm] → (S)-3-hydroxyhexacosanoyl-CoA [endoplasmic reticulum membrane]
   Genes: A0A0A8LD24_9SACH

Genes: A0A0A8LCC7_9SACH, A0A0A8LCG2_9SACH, A0A0A8L9G9_9SACH, A0A0A8LAY0_9SACH, A0A0A8L1V5_9SACH, A0A0A8L3X9_9SACH, A0A0A8L2H0_9SACH, A0A0A8LD24_9SACH, A0A0A8L8H5_9SACH